D-galactosamine and N-acetyl-D-galactosamine degradation in an organism or community that the file does not name
Subsystem of P_copri_DSM18205 (cumbof/muODE), a genome-scale metabolic model of an organism or community that the file does not name. It holds 3 reactions and 3 genes.

reaction | equation | compartment | EC | gene rule | PMID
rxn01484_c0: N-Acetyl-D-glucosamine-6-phosphate amidohydrolase | H2O + N-Acetyl-D-glucosamine 6-phosphate => Acetate + D-Glucosamine phosphate | cytosol | 3.5.1.25 | NZ_GG662007_1_715 | -
rxn03504_c0: N-Acetyl-D-galactosamine 6-phosphate amidohydrolase | H2O + N-Acetyl-D-galactosamine 6-phosphate <=> Acetate + D-Galactosamine 6-phosphate | cytosol | 3.5.1.25 | NZ_GG662007_1_715 | -
rxn02314_c0: ATP:D-tagatose-6-phosphate 1-phosphotransferase | ATP + D-Tagatose 6-phosphate => H+ + ADP + D-Tagatose 1,6-biphosphate | cytosol | 2.7.1.11 | NZ_GG662006_1_232 or NZ_GG662008_1_14 | -

Genes: NZ_GG662007_1_715, NZ_GG662006_1_232, NZ_GG662008_1_14